CoA catabolism in Mus musculus
Subsystem of Mus musculus (SchroederLabWSU/ecMMU1868-TPS), a genome-scale metabolic model of Mus musculus. It holds 7 reactions and 6 genes.

- Coenzyme A [extracellular] + Water [extracellular] + 0.910841 prot_standard [cytoplasm] -> Dephospho Coenzyme A [extracellular] + Orthophosphate [extracellular]. Lysosomal Acid Phosphorylase (CoA), no gene assigned.
- Coenzyme A [lysosome] + Water [lysosome] + 0.0254192 prot_A0A5F8MPS7 [cytoplasm] -> Dephospho Coenzyme A [lysosome] + Orthophosphate [lysosome]. Lysosomal acid phosphorylase (CoA), encoded by Acp2.
- Coenzyme A [lysosome] + Water [lysosome] + 10.1197 prot_Q8CE08 [cytoplasm] -> Dephospho Coenzyme A [lysosome] + Orthophosphate [lysosome]. Lysosomal acid phosphorylase (CoA), encoded by Acp3.
- Coenzyme A [lysosome] + Water [lysosome] + 0.0244081 prot_Q8BP40 [cytoplasm] -> Dephospho Coenzyme A [lysosome] + Orthophosphate [lysosome]. Lysosomal acid phosphorylase (CoA), encoded by Acp6.
- Coenzyme A [lysosome] + Water [lysosome] + 0.0188638 prot_Q05117 [cytoplasm] -> Dephospho Coenzyme A [lysosome] + Orthophosphate [lysosome]. Lysosomal acid phosphorylase (CoA), encoded by Acp5.
- Water + Pantetheine 4-Phosphate + 0.910841 prot_standard -> Orthophosphate + Pantetheine in the cytoplasm. Phosphatase (pan4p) (EC 3.1.3.-), no gene assigned.
- Water + 4.4948 prot_Q2T9H5 + 2.93965 prot_Q3UEK0 + Pantetheine -> Cysteamine + (R)-Pantothenate in the cytoplasm. Hydrolase Class   RXN R02973 (EC 3.5.1.92), encoded by Vnn3 and Vnn1.

Genes: Acp2, Acp3, Acp6, Acp5, Vnn3, Vnn1